2702.487 (emmamglass/bacterialvaginosis_interactions): Taurine and hypotaurine metabolism
Organism: Gardnerella vaginalis
3 reactions and 2 genes.
The model file names no subsystems; reactions are grouped by the subsystem or pathway that their identifiers have in BiGG, VMH, KEGG or MetaCyc, so a group may be only a fragment of its pathway.
The model names genes by KEGG entries, such as gva:HMPREF0424_0624. These are probably homologs, not this organism's own genes.

- Phosphate + Acetyl-CoA <=> CoA + Acetylphosphate in the cytosol. Acetyl-Coa:Phosphate Acetyltransferase (EC 2.3.1.8), encoded by gva:HMPREF0424_0624.
- ATP + Acetate <=> ADP + Acetylphosphate in the cytosol. Acetate Kinase (Ec:2.7.2.1) (EC 2.7.2.15), encoded by gva:HMPREF0424_0623.
- Cysteamine + O2 <=> Hypotaurine + H+ in the cytosol. Cysteamine:oxygen oxidoreductase (EC 1.13.11.19), no gene assigned.

Genes: gva:HMPREF0424_0624, gva:HMPREF0424_0623